Cofactor and Prosthetic Group Biosynthesis in an organism or community that the file does not name
Subsystem of lane121s003996_shovill (franciscozorrilla/soil_auxo), a genome-scale metabolic model of an organism or community that the file does not name. It holds 87 reactions and 88 genes.
The model file names no subsystems; reactions are grouped by the subsystem or pathway that their identifiers have in BiGG, VMH, KEGG or MetaCyc, so a group may be only a fragment of its pathway.

1. 4-amino-4-deoxychorismate synthase (ADCS), EC 2.6.1.85
   Chorismate + L-Glutamine => 4-amino-4-deoxychorismate + L-Glutamate  (cytosol)
   Genes: contig00017_8 and contig00017_9

2. 4-aminobenzoate synthase (ADCL), EC 4.1.3.38
   4-amino-4-deoxychorismate => 4-Aminobenzoate + H+ + Pyruvate  (cytosol)
   Genes: contig00006_68 or contig00017_7

3. 1-deoxy-D-xylulose 5-phosphate synthase (DXPS), EC 2.2.1.7
   Glyceraldehyde 3-phosphate + H+ + Pyruvate => CO2 + 1-deoxy-D-xylulose 5-phosphate  (cytosol)
   Genes: contig00002_149

4. 1-deoxy-D-xylulose reductoisomerase (DXPRIi), EC 1.1.1.267
   1-deoxy-D-xylulose 5-phosphate + H+ + NADPH => 2-C-methyl-D-erythritol 4-phosphate + NADP+  (cytosol)
   Genes: contig00003_295

5. 2-C-methyl-D-erythritol 4-phosphate cytidylyltransferase (MEPCT), EC 2.7.7.60
   2-C-methyl-D-erythritol 4-phosphate + CTP + H+ => 4-(cytidine 5'-diphospho)-2-C-methyl-D-erythritol + Diphosphate  (cytosol)
   Genes: contig00015_70

6. 4-(cytidine 5'-diphospho)-2-C-methyl-D-erythritol kinase (CDPMEK), EC 2.7.1.148
   4-(cytidine 5'-diphospho)-2-C-methyl-D-erythritol + ATP => 2-phospho-4-(cytidine 5'-diphospho)-2-C-methyl-D-erythritol + ADP + H+  (cytosol)
   Genes: contig00017_37

7. 2-C-methyl-D-erythritol 2,4-cyclodiphosphate synthase (MECDPS), EC 4.6.1.12
   2-phospho-4-(cytidine 5'-diphospho)-2-C-methyl-D-erythritol => 2-C-methyl-D-erythritol 2,4-cyclodiphosphate + CMP  (cytosol)
   Genes: contig00015_69

8. 2C-methyl-D-erythritol 2,4 cyclodiphosphate dehydratase (MECDPDH2)
   2-C-methyl-D-erythritol 2,4-cyclodiphosphate + NADH => 1-hydroxy-2-methyl-2-(E)-butenyl 4-diphosphate + H2O + NAD+  (cytosol)
   Genes: contig00002_72

9. 1-hydroxy-2-methyl-2-(E)-butenyl 4-diphosphate reductase (dmpp) (DMPPS), EC 1.17.1.2
   1-hydroxy-2-methyl-2-(E)-butenyl 4-diphosphate + H+ + NADH => Dimethylallyl diphosphate + H2O + NAD+  (cytosol)
   Genes: contig00002_289 or contig00002_60

10. Dimethylallyltranstransferase (DMATT), EC 2.5.1.1
   Dimethylallyl diphosphate + Isopentenyl diphosphate => Geranyl diphosphate + Diphosphate  (cytosol)
   Genes: contig00002_148

11. Geranyltranstransferase (GRTT), EC 2.5.1.10
   Geranyl diphosphate + Isopentenyl diphosphate => Farnesyl diphosphate + Diphosphate  (cytosol)
   Genes: contig00002_148

12. Octaprenyl pyrophosphate synthase (OCTDPS), EC 2.5.1.90
   Farnesyl diphosphate + 5 Isopentenyl diphosphate => All-trans-Octaprenyl diphosphate + 5 Diphosphate  (cytosol)

13. 1,4-dihydroxy-2-naphthoate octaprenyltransferase (DHNAOT)
   1,4-Dihydroxy-2-naphthoate + All-trans-Octaprenyl diphosphate => 2-Demethylmenaquinone 8 + CO2 + H+ + Diphosphate  (cytosol)

14. S-adenosylmethione:2-demethylmenaquinone methyltransferase (AMMQT8_2)
   2-Demethylmenaquinone 8 + S-Adenosyl-L-methionine => S-Adenosyl-L-homocysteine + H+ + Menaquinone 8  (cytosol)
   Genes: contig00001_807

15. Isopentenyl-diphosphate D-isomerase (IPDDI), EC 5.3.3.2
   Isopentenyl diphosphate <=> Dimethylallyl diphosphate  (cytosol)
   Genes: contig00002_290

16. 1-hydroxy-2-methyl-2-(E)-butenyl 4-diphosphate reductase (ipdp) (IPDPS), EC 1.17.1.2
   1-hydroxy-2-methyl-2-(E)-butenyl 4-diphosphate + H+ + NADH => H2O + Isopentenyl diphosphate + NAD+  (cytosol)
   Genes: contig00002_289 or contig00002_60

17. Thiazole phosphate synthesis (THZPSN)
   ATP + L-Cysteine + 1-deoxy-D-xylulose 5-phosphate + L-Tyrosine => 4-Hydroxy-benzyl alcohol + 4-Methyl-5-(2-phosphoethyl)-thiazole + L-Alanine + AMP + CO2 + H2O + H+ + Diphosphate  (cytosol)
   Genes: (contig00006_88 and contig00008_107) or (contig00008_107 and contig00013_59) or (contig00003_64 and contig00006_88 and contig00013_59)

18. Thiamine-phosphate diphosphorylase (TMPPP), EC 2.5.1.3
   2-Methyl-4-amino-5-hydroxymethylpyrimidine diphosphate + 4-Methyl-5-(2-phosphoethyl)-thiazole + H+ => Diphosphate + Thiamin monophosphate  (cytosol)
   Genes: contig00001_726 or contig00008_103

19. Thiamine-phosphate kinase (TMPK), EC 2.7.4.16
   ATP + Thiamin monophosphate => ADP + Thiamine diphosphate  (cytosol)
   Genes: contig00004_349 or contig00013_59

20. Dihydrofolate synthase (DHFS), EC 6.3.2.12, 6.3.2.17
   ATP + Dihydropteroate + L-Glutamate => ADP + 7,8-Dihydrofolate + H+ + Phosphate  (cytosol)
   Genes: contig00006_144

21. Dihydrofolate reductase (DHFR), EC 1.5.1.3
   7,8-Dihydrofolate + H+ + NADPH <=> NADP+ + 5,6,7,8-Tetrahydrofolate  (cytosol)
   Genes: contig00002_395 or contig00019_19

22. Glutamyl-tRNA synthetase (GLUTRS), EC 6.1.1.17, 6.1.1.24
   ATP + L-Glutamate + TRNA (Glu) => AMP + L-Glutamyl-tRNA(Glu) + Diphosphate  (cytosol)
   Genes: contig00015_68

23. Glutamyl-tRNA reductase (GLUTRR), EC 1.2.1.70
   L-Glutamyl-tRNA(Glu) + H+ + NADPH => L-Glutamate 1-semialdehyde + NADP+ + TRNA (Glu)  (cytosol)
   Genes: contig00006_154

24. Glutamate-1-semialdehyde aminotransferase (G1SAT), EC 5.4.3.8
   L-Glutamate 1-semialdehyde <=> 5-Amino-4-oxopentanoate  (cytosol)
   Genes: contig00004_5 or contig00006_149

25. Porphobilinogen synthase (PPBNGS), EC 4.2.1.24
   2 5-Amino-4-oxopentanoate => 2 H2O + H+ + Porphobilinogen  (cytosol)
   Genes: contig00006_150

26. Hydroxymethylbilane synthase (HMBS), EC 2.5.1.61, 4.3.1.8
   H2O + 4 Porphobilinogen => Hydroxymethylbilane + 4 Ammonium  (cytosol)
   Genes: contig00006_152

27. Uroporphyrinogen-III synthase (UPP3S), EC 4.2.1.75
   Hydroxymethylbilane => H2O + Uroporphyrinogen III  (cytosol)
   Genes: contig00002_506 or contig00006_151

28. Uroporphyrinogen methyltransferase (UPP3MT), EC 2.1.1.107
   2 S-Adenosyl-L-methionine + Uroporphyrinogen III => 2 S-Adenosyl-L-homocysteine + Dihydrosirohydrochlorin + H+  (cytosol)
   Genes: contig00002_506

29. Sirohydrochlorin dehydrogenase (NAD) (SHCHD2), EC 1.3.1.76
   Dihydrosirohydrochlorin + NAD+ => H+ + NADH + Sirohydrochlorin  (cytosol)

30. Sirohydrochlorin ferrochelatase (SHCHF), EC 4.99.1.4
   Fe2+ + Sirohydrochlorin => 3 H+ + Siroheme  (cytosol)

31. Uroporphyrinogen decarboxylase (uroporphyrinogen III) (UPPDC1), EC 4.1.1.37
   4 H+ + Uroporphyrinogen III => 4 CO2 + Coproporphyrinogen III  (cytosol)
   Genes: contig00012_71

32. Coproporphyrinogen oxidase (O2 required) (CPPPGO), EC 1.3.3.3
   Coproporphyrinogen III + 2 H+ + O2 => 2 CO2 + 2 H2O + Protoporphyrinogen IX  (cytosol)
   Genes: contig00002_26 or contig00012_43

33. Protoporphyrinogen oxidase (aerobic) (PPPGO), EC 1.3.3.4
   1.5 O2 + Protoporphyrinogen IX => 3 H2O + Protoporphyrin  (cytosol)
   Genes: contig00001_588 or contig00012_73

34. Pyridoxal 5-phosphate synthase (PYDXS), EC 4.3.3.6
   Glyceraldehyde 3-phosphate + L-Glutamine + D-Ribulose 5-phosphate <=> L-Glutamate + 3 H2O + H+ + Phosphate + Pyridoxal 5'-phosphate  (cytosol)

35. Pyridoxal 5-phosphate phosphatase (PYDXPP), EC 3.1.3.74
   H2O + Pyridoxal 5'-phosphate => Phosphate + Pyridoxal  (cytosol)
   Genes: contig00001_526 or contig00008_47 or contig00010_6

36. Adenosyl cobinamide kinase (ADOCBIK), EC 2.7.1.156
   Adenosyl cobinamide + ATP => Adenosyl cobinamide phosphate + ADP + H+  (cytosol)

37. 5-amino-6-(5-phosphoribosylamino)uracil reductase (APRAUR), EC 1.1.1.193
   5-Amino-6-(5'-phosphoribosylamino)uracil + H+ + NADPH => 5-Amino-6-(5'-phosphoribitylamino)uracil + NADP+  (cytosol)
   Genes: contig00001_776

38. Pyrimidine phosphatase (PMDPHT), EC 3.1.3.-, 3.1.3.104
   5-Amino-6-(5'-phosphoribitylamino)uracil + H2O => 4-(1-D-Ribitylamino)-5-aminouracil + Phosphate  (cytosol)

39. Riboflavin synthase (RBFSa), EC 2.5.1.78, 2.5.1.9
   4-(1-D-Ribitylamino)-5-aminouracil + 3,4-dihydroxy-2-butanone 4-phosphate => 6,7-Dimethyl-8-(1-D-ribityl)lumazine + 2 H2O + Phosphate  (cytosol)
   Genes: contig00002_250 and contig00002_252

40. Riboflavin synthase (RBFSb), EC 2.5.1.9
   2 6,7-Dimethyl-8-(1-D-ribityl)lumazine => 4-(1-D-Ribitylamino)-5-aminouracil + Riboflavin C17H20N4O6  (cytosol)
   Genes: contig00002_250 and contig00002_252

41. Riboflavin kinase (RBFK), EC 2.7.1.26
   ATP + Riboflavin C17H20N4O6 => ADP + FMN C17H19N4O9P + H+  (cytosol)
   Genes: contig00003_311

42. FMN adenylyltransferase (FMNAT), EC 2.7.7.2
   ATP + FMN C17H19N4O9P + H+ => FAD + Diphosphate  (cytosol)
   Genes: contig00003_311

43. FMN reductase (FMNRx), EC 1.5.1.-, 1.5.1.36, 1.5.1.39, 1.5.1.41, 1.5.1.42
   FMN C17H19N4O9P + H+ + NADH => Reduced FMN + NAD+  (cytosol)
   Genes: contig00001_632

44. FMN reductase (FMNRx2), EC 1.5.1.-, 1.5.1.38, 1.5.1.39
   FMN C17H19N4O9P + H+ + NADPH => Reduced FMN + NADP+  (cytosol)
   Genes: contig00001_632 or contig00019_21

45. Aspartate 1-decarboxylase (ASP1DC), EC 4.1.1.11, 4.1.1.15
   L-Aspartate + H+ => Beta-Alanine + CO2  (cytosol)
   Genes: contig00002_338 or contig00008_29

46. Pantothenate synthase (PANTS), EC 6.3.2.1
   Beta-Alanine + ATP + (R)-Pantoate => AMP + H+ + (R)-Pantothenate + Diphosphate  (cytosol)
   Genes: contig00002_337

47. Pantothenate kinase (PNTK), EC 2.7.1.33
   ATP + (R)-Pantothenate => D-4'-Phosphopantothenate + ADP + H+  (cytosol)
   Genes: contig00002_206 or contig00017_13

48. L-aspartate oxidase (ASPO6), EC 1.4.3.16
   L-Aspartate + O2 => Hydrogen peroxide + H+ + Iminoaspartate  (cytosol)
   Genes: contig00006_123

49. Quinolinate synthase (QULNS), EC 2.5.1.72
   Dihydroxyacetone phosphate + Iminoaspartate => 2 H2O + Phosphate + Quinolinate  (cytosol)
   Genes: contig00006_121

50. Nicotinate-nucleotide diphosphorylase (carboxylating) (NNDPR), EC 2.4.2.19
   2 H+ + 5-Phospho-alpha-D-ribose 1-diphosphate + Quinolinate => CO2 + Nicotinate D-ribonucleotide + Diphosphate  (cytosol)
   Genes: contig00006_122

51. Biotin synthase (BTS3r), EC 2.8.1.6
   Dethiobiotin + 2 Sulfur <=> Biotin + Hydrogen sulfide  (cytosol)
   Genes: contig00002_33

52. 3,4-Dihydroxy-2-butanone-4-phosphate synthase (DB4PS), EC 4.1.99.12
   D-Ribulose 5-phosphate => 3,4-dihydroxy-2-butanone 4-phosphate + Formate  (cytosol)
   Genes: contig00001_775 or contig00002_251

53. Glutathione oxidoreductase (GTHOr), EC 1.8.1.7
   Oxidized glutathione + H+ + NADPH <=> 2 Reduced glutathione + NADP+  (cytosol)

54. GTP cyclohydrolase I (GTPCI), EC 3.5.4.16
   GTP + H2O => 2-Amino-4-hydroxy-6-(erythro-1,2,3-trihydroxypropyl)dihydropteridine triphosphate + Formate + H+  (cytosol)
   Genes: contig00002_301 or contig00004_138

55. GTP diphosphokinase (GTPDPK), EC 2.7.6.5
   ATP + GTP => AMP + Guanosine 3'-diphosphate 5'-triphosphate + H+  (cytosol)
   Genes: contig00006_97

56. Guanosine 3'-diphosphate 5'-triphosphate 3'-diphosphatase (GDPTPDP), EC 3.1.7.2
   Guanosine 3'-diphosphate 5'-triphosphate + H2O => GTP + Diphosphate  (cytosol)

57. Hydroxyethylthiazole kinase (HETZK), EC 2.7.1.50
   4-Methyl-5-(2-hydroxyethyl)-thiazole + ATP => 4-Methyl-5-(2-phosphoethyl)-thiazole + ADP + H+  (cytosol)
   Genes: contig00001_727

58. Hydroxymethylpyrimidine kinase (ATP) (HMPK1), EC 2.7.1.49
   4-Amino-5-hydroxymethyl-2-methylpyrimidine + ATP => 4-Amino-2-methyl-5-phosphomethylpyrimidine + ADP + H+  (cytosol)
   Genes: contig00001_687 or contig00008_108

59. Phosphomethylpyrimidine kinase (PMPK), EC 2.7.4.7
   4-Amino-2-methyl-5-phosphomethylpyrimidine + ATP => 2-Methyl-4-amino-5-hydroxymethylpyrimidine diphosphate + ADP  (cytosol)
   Genes: contig00001_687 or contig00008_108

60. 2-Methyl-4-amino-5-hydroxymethylpyrimidine diphosphatase (2MAHMP)
   2-Methyl-4-amino-5-hydroxymethylpyrimidine diphosphate + H2O => 4-Amino-2-methyl-5-phosphomethylpyrimidine + H+ + Phosphate  (cytosol)
   Genes: contig00010_6

61. Isochorismate synthase (ICHORS), EC 5.4.4.2
   Chorismate <=> Isochorismate  (cytosol)
   Genes: contig00014_6 or contig00020_24

62. Isochorismatase (ICHORT), EC 3.3.2.1
   H2O + Isochorismate => 2,3-Dihydro-2,3-dihydroxybenzoate + Pyruvate  (cytosol)
   Genes: contig00014_8

63. 2,3-dihydro-2,3-dihydroxybenzoate dehydrogenase (DHBD), EC 1.3.1.28
   2,3-Dihydro-2,3-dihydroxybenzoate + NAD+ <=> 2,3-Dihydroxybenzoate + H+ + NADH  (cytosol)
   Genes: contig00001_121 or contig00014_5

64. 2,3-dihydroxybenzoate adenylate synthase (DHBS), EC 2.7.7.58
   2,3-Dihydroxybenzoate + ATP + H+ => (2,3-Dihydroxybenzoyl)adenylate + Diphosphate  (cytosol)
   Genes: contig00014_7

65. Enterochelin synthase (ENTCS)
   3 (2,3-Dihydroxybenzoyl)adenylate + 3 L-seryl-AMP => 6 AMP + Enterochelin + 10 H+  (cytosol)

66. Lipoate-ATP adenylate transferase (LIPATPT), EC 2.7.7.63, 6.3.1.20
   ATP + Lipoate + H+ => Lipoyl-AMP + Diphosphate  (cytosol)
   Genes: contig00022_13

67. Lipoyl-adenylate protein ligase (LIPAMPL)
   Lipoyl-AMP => AMP + Lipoate (protein bound)  (cytosol)
   Genes: contig00022_13

68. 3-methyl-2-oxobutanoate hydroxymethyltransferase (MOHMT), EC 2.1.2.11
   3-Methyl-2-oxobutanoate + H2O + 5,10-Methylenetetrahydrofolate => 2-Dehydropantoate + 5,6,7,8-Tetrahydrofolate  (cytosol)
   Genes: contig00002_336

69. 2-dehydropantoate 2-reductase (DPR), EC 1.1.1.169
   2-Dehydropantoate + H+ + NADPH => NADP+ + (R)-Pantoate  (cytosol)
   Genes: contig00003_146

70. NAD diphosphatase (NADDP), EC 3.6.1.22, 3.6.1.9
   H2O + NAD+ => AMP + 2 H+ + NMN  (cytosol)
   Genes: contig00001_370 or contig00004_202

71. Nicotinamide-nucleotide adenylyltransferase (NMNAT), EC 2.7.7.1, 2.7.7.18
   ATP + H+ + NMN => NAD+ + Diphosphate  (cytosol)
   Genes: contig00002_11

72. NAD kinase (NADK), EC 2.7.1.23
   ATP + NAD+ => ADP + H+ + NADP+  (cytosol)
   Genes: contig00008_98

73. NAD nucleosidase (NADN), EC 3.2.2.5, 3.2.2.6, 3.5.1.-
   H2O + NAD+ => ADPribose + H+ + Nicotinamide  (cytosol)

74. Nicotinamidase (NNAM), EC 3.5.1.19
   H2O + Nicotinamide => Nicotinate + Ammonium  (cytosol)
   Genes: contig00001_112 or contig00021_7

75. NAD synthase (nh3) (NADS1), EC 6.3.1.5, 6.3.5.1
   ATP + Deamino-NAD+ + Ammonium => AMP + H+ + NAD+ + Diphosphate  (cytosol)
   Genes: contig00005_73

76. Phosphopantothenoylcysteine decarboxylase (PPCDC), EC 4.1.1.36
   N-((R)-4-Phosphopantothenoyl)-L-cysteine + H+ => CO2 + Pantetheine 4'-phosphate  (cytosol)
   Genes: contig00003_211

77. Pantetheine-phosphate adenylyltransferase (PTPATi), EC 2.7.7.3
   ATP + H+ + Pantetheine 4'-phosphate => Dephospho-CoA + Diphosphate  (cytosol)
   Genes: contig00003_137

78. Dephospho-CoA kinase (DPCOAK), EC 2.7.1.24
   ATP + Dephospho-CoA => ADP + CoA + H+  (cytosol)
   Genes: contig00013_1

79. (L-seryl)adenylate synthase (SERASr)
   ATP + H+ + L-Serine <=> Diphosphate + L-seryl-AMP  (cytosol)
   Genes: contig00004_199

80. O-succinylbenzoate-CoA synthase (SUCBZS), EC 4.2.1.113
   2-Succinyl-6-hydroxy-2,4-cyclohexadiene-1-carboxylate => H2O + O-Succinylbenzoate  (cytosol)
   Genes: contig00020_19

81. O-succinylbenzoate-CoA ligase (SUCBZL), EC 6.2.1.26
   ATP + CoA + O-Succinylbenzoate => AMP + Diphosphate + O-Succinylbenzoyl-CoA  (cytosol)
   Genes: contig00020_20

82. Naphthoate synthase (NPHS), EC 4.1.3.36
   O-Succinylbenzoyl-CoA => CoA + 1,4-Dihydroxy-2-naphthoate  (cytosol)
   Genes: contig00020_21

83. L threonine phosphate decarboxylase (THRPDC), EC 4.1.1.81
   H+ + L-Threonine O-3-phosphate => D-1-Aminopropan-2-ol O-phosphate + CO2  (cytosol)

84. Tyrosine lyase (TYRL), EC 4.1.99.19
   S-Adenosyl-L-methionine + NADPH + L-Tyrosine => P-Cresol + 5'-Deoxyadenosine + Dehydroglycine + H+ + L-Methionine + NADP+  (cytosol)
   Genes: contig00008_106

85. 5'-deoxyadenosine nuclosidase (5DOAN)
   5'-Deoxyadenosine + H2O => 5'-deoxyribose + Adenine  (cytosol)

86. Pyridoxine 5-phosphate phosphatase (PDXPP), EC 3.1.3.74
   H2O + Pyridoxine 5'-phosphate => Phosphate + Pyridoxine  (cytosol)
   Genes: contig00008_47

87. Pyridoxine kinase (PYDXNK), EC 2.7.1.35
   ATP + Pyridoxine => ADP + H+ + Pyridoxine 5'-phosphate  (cytosol)